AGORA2 Staphylococcus aureus M1216: Tryptophan metabolism
Organism: Staphylococcus aureus M1216
9 reactions and 14 genes.

- 2 Acetyl-CoA <=> Acetoacetyl-CoA + CoA in the cytosol. Acetyl Coenzyme A C-Acetyltransferase (EC 2.3.1.9), encoded by (U79_RS15485 or U79_RS16170 or U79_RS04370) or (U79_RS04370 or U79_RS16170).
- chorismate + L-glutamine => anthranilate + L-glutamate + H+ + Pyruvate in the cytosol. anthranilate synthase (EC 4.1.3.27), encoded by 1158477.3.797_1.peg or 1158477.3.798_2.peg.
- anthranilate + 5-Phospho-alpha-D-ribose 1-diphosphate => Diphosphate + N-(5-Phospho-D-ribosyl)anthranilate in the cytosol. anthranilate phosphoribosyltransferase (EC 2.4.2.18), encoded by 1158477.3.799_5.peg.
- N-(5-Phospho-D-ribosyl)anthranilate <=> 1-(2-Carboxyphenylamino)-1-deoxy-D-ribulose 5-phosphate in the cytosol. phosphoribosylanthranilate isomerase (EC 5.3.1.24), encoded by 1158477.3.801_6.peg.
- 1-(2-Carboxyphenylamino)-1-deoxy-D-ribulose 5-phosphate + H+ => C-(3-Indolyl)-glycerol 3-phosphate + CO2 + H2O in the cytosol. indole-3-glycerol-phosphate synthase (EC 4.1.1.48), encoded by 1158477.3.800_9.peg.
- C-(3-Indolyl)-glycerol 3-phosphate + L-serine => Glyceraldehyde 3-phosphate + H2O + L-tryptophan in the cytosol. tryptophan synthase (indoleglycerol phosphate) (EC 4.2.1.20), encoded by 1158477.3.802_11.peg or 1158477.3.803_10.peg.
- C-(3-Indolyl)-glycerol 3-phosphate <=> Glyceraldehyde 3-phosphate + Indole in the cytosol. (1S,2R)-1-C-(indol-3-yl)glycerol 3-phosphate (EC 4.2.1.20), encoded by U79_RS07970 and U79_RS07975.
- Indole + L-serine => H2O + L-tryptophan in the cytosol. tryptophan synthase (indole) (EC 4.2.1.122, 4.2.1.20), encoded by U79_RS07970 and U79_RS07975.
- chorismate + Ammonium => anthranilate + H2O + H+ + Pyruvate in the cytosol. anthranilate synthase 2 (EC 4.1.3.27), encoded by U79_RS07950 and U79_RS07945.